Cardiolipin Biosynthesis CL(16:0/i-17:0/18:2(9Z,11Z)/23:0) (SMP0208759)

Organism: Homo sapiens
Category: Metabolite Pathway / Metabolic

Summary:
Cardiolipin (CL) is an important component of the inner mitochondrial membrane where it constitutes about 20% of the total lipid composition. It is essential for the optimal function of numerous enzymes that are involved in mitochondrial energy metabolism (Wikipedia). Cardiolipin biosynthesis occurs mainly in the mitochondria, but there also exists an alternative synthesis route for CDP-diacylglycerol that takes place in the endoplasmic reticulum. This second route may supplement this pathway. All membrane-localized enzymes are coloured dark green in the image. First, dihydroxyacetone phosphate (or glycerone phosphate) from glycolysis is used by the cytosolic enzyme glycerol-3-phosphate dehydrogenase [NAD(+)] to synthesize sn-glycerol 3-phosphate. Second, the mitochondrial outer membrane enzyme glycerol-3-phosphate acyltransferase esterifies an acyl-group to the sn-1 position of sn-glycerol 3-phosphate to form 1-acyl-sn-glycerol 3-phosphate (lysophosphatidic acid or LPA). Third, the enzyme 1-acyl-sn-glycerol-3-phosphate acyltransferase converts LPA into phosphatidic acid (PA or 1,2-diacyl-sn-glycerol 3-phosphate) by esterifying an acyl-group to the sn-2 position of the glycerol backbone. PA is then transferred to the inner mitochondrial membrane to continue cardiolipin synthesis. Fourth, magnesium-dependent phosphatidate cytidylyltransferase catalyzes the conversion of PA into CDP-diacylglycerol. Fifth, CDP-diacylglycerol--glycerol-3-phosphate 3-phosphatidyltransferase synthesizes phosphatidylglycerophosphate (PGP). Sixth, phosphatidylglycerophosphatase and protein-tyrosine phosphatase dephosphorylates PGP to form phosphatidylglycerol (PG). Last, cardiolipin synthase catalyzes the synthesis of cardiolipin by transferring a phosphatidyl group from a second CDP-diacylglycerol to PG. It requires a divalent metal cation cofactor.

References:
PMID 16678169, PMID 21173190, PMID 22409430, PMID 16460752, PMID 24549054, PMID 7772607, PMID 14702039, PMID 17974005